KBase model GCF_000299335.2, a genome-scale metabolic model of Isoalcanivorax pacificus W11-5: subsystems with one or two reactions
The model file names no subsystems; reactions are grouped by the subsystem or pathway that their identifiers have in BiGG, VMH, KEGG or MetaCyc, so a group may be only a fragment of its pathway.

Biosynthesis of siderophore group nonribosomal peptides
- H2O + Isochorismate → Pyruvate + 2,3-Dihydroxy-2,3-dihydrobenzoate in the cytosol. Isochorismate pyruvate-hydrolase (EC 3.3.2.1), encoded by S7S_RS10020.

Cysteine Metabolism
- H2O + ATP + GTP + Sulfate ⇌ Phosphate + PPi + GDP + H+ + APS in the cytosol. Sulfate adenyltransferase, encoded by S7S_RS10510 and S7S_RS10515.

Methane metabolism
- ATP + D-fructose-6-phosphate ⇌ ADP + H+ + D-fructose-1,6-bisphosphate in the cytosol. ATP:D-fructose-6-phosphate 1-phosphotransferase (EC 2.7.1.11), encoded by S7S_RS13960.
- D-fructose-1,6-bisphosphate ⇌ Glycerone-phosphate + Glyceraldehyde3-phosphate in the cytosol. D-fructose-1,6-bisphosphate D-glyceraldehyde-3-phosphate-lyase (glycerone-phosphate-forming) (EC 4.1.2.13), encoded by S7S_RS00865.

glycerol-3-phosphate to cytochrome bo oxidase electron transfer
- Glycerol-3-phosphate + Ubiquinone-8 → Glycerone-phosphate + Ubiquinol-8 in the cytosol. sn-glycerol 3-phosphate:ubiquinone-8 oxidoreductase (EC 1.1.5.3, 1.1.99.5), encoded by S7S_RS09485.
- Glycerol-3-phosphate + 2-Demethylmenaquinone 8 → Glycerone-phosphate + 2-Demethylmenaquinol 8 in the cytosol. anaerobic glycerol-3-phosphate dehydrogenase (EC 1.1.5.3, 1.1.99.5), encoded by S7S_RS09485.

superpathway of (Kdo)2-lipid A biosynthesis
- D-Arabinose5-phosphate ⇌ D-Ribulose5-phosphate in the cytosol. D-arabinose-5-phosphate aldose-ketose-isomerase (EC 5.3.1.13), encoded by S7S_RS04590.

(aminomethyl)phosphonate degradation
- H2O + PPi → 2 Phosphate + H+ in the cytosol. diphosphate phosphohydrolase (EC 3.6.1.1), encoded by S7S_RS13980.

Lipid A-core biosynthesis (E. coli K-12)
- 3 H+ + kdo2-lipid a + ADP-L-glycero-D-manno-heptose ⇌ ADP + heptosyl-kdo2-lipidA in the cytosol. heptosyltransferase I (LPS core synthesis) (EC 2.4.-.-), encoded by S7S_RS02250.
- ADP-L-glycero-D-manno-heptose + heptosyl-kdo2-lipidA ⇌ ADP + heptosyl-heptosyl-kdo2-lipidA in the cytosol. heptosyltransferase II (LPS core synthesis) (EC 2.-.-.-), encoded by S7S_RS13800 and S7S_RS02245.

Ascorbate and aldarate metabolism
- O2 + L-Gulonolactone → H2O2 + L-xylo-Hexulonolactone in the cytosol. L-gulono-1,4-lactone:oxygen 2-oxidoreductase (EC 1.1.3.8), encoded by S7S_RS09445.
- L-Ascorbate + H+ ⇌ L-xylo-Hexulonolactone in the cytosol. rxn00449 (EC 1.1.3.8), encoded by S7S_RS09445.

Transport, Vacuolar
- H2O [cytosol] → H2O [extracellular space]. H2Ot5, no gene assigned.
- L-Lysine [cytosol] + H+ [extracellular space] ⇌ L-Lysine [extracellular space] + H+ [cytosol]. L-lysine transport out via proton antiport reversible, encoded by S7S_RS03930.

Inositol phosphate metabolism
- H2O + Inositol 1-phosphate → Phosphate + L-Inositol in the cytosol. 1D-myo-Inositol 1-phosphate phosphohydrolase (EC 3.1.3.25), encoded by S7S_RS03650.
- H2O + Inositol 4-phosphate → Phosphate + L-Inositol in the cytosol. 1D-myo-Inositol 4-phosphate phosphohydrolase (EC 3.1.3.25), encoded by S7S_RS03650.

Purine and Pyrimidine Biosynthesis
- S-Dihydroorotate + Menaquinone 8 → Orotate + Menaquinol 8 in the cytosol. dihydroorotic acid (menaquinone-8) (EC 1.3.3.1), encoded by S7S_RS10290.

Cyanoamino acid metabolism
- L-Glutamate + L-3-Cyanoalanine ⇌ H2O + gamma-Glutamyl-beta-cyanoalanine in the cytosol. (5-Glutamyl)-peptide:amino-acid 5-glutamyltransferase (EC 2.3.2.2), encoded by S7S_RS00535.

Teichoic acid biosynthesis
- Isopentenyldiphosphate + all-trans-Hexaprenyl diphosphate → PPi + H+ + all-trans-Heptaprenyl diphosphate in the cytosol. trans-hexaprenyltranstransferase (EC 2.5.1.-, 2.5.1.30), encoded by S7S_RS03190.

superpathway of phospholipid biosynthesis I (bacteria)
- Glycerol-3-phosphate + strcoa → CoA + 1-octadecanoyl-sn-glycerol 3-phosphate in the cytosol. acyl-CoA:sn-glycerol-3-phosphate 1-O-acyltransferase (EC 2.3.1.15), encoded by S7S_RS12305 or (S7S_RS15080 and S7S_RS08455).

Carbon fixation in photosynthetic organisms
- Sedoheptulose 1,7-bisphosphate ⇌ Glycerone-phosphate + D-Erythrose4-phosphate in the cytosol. Sedoheptulose 1,7-bisphosphate D-glyceraldehyde-3-phosphate-lyase (EC 4.1.2.-, 4.1.2.13), encoded by S7S_RS00865.
- D-fructose-6-phosphate + Glyceraldehyde3-phosphate ⇌ D-Xylulose5-phosphate + D-Erythrose4-phosphate in the cytosol. D-Fructose 6-phosphate:D-glyceraldehyde-3-phosphate glycolaldehyde transferase (EC 2.2.1.1), encoded by S7S_RS00850.

Peptidoglycan Metabolism
- ATP + NH3 + Undecaprenyl-diphospho-N-acetylmuramoyl-(N-acetylglucosamine)-L-alanyl-D-glutamyl-L-lysyl-D-alanyl-D-alanine → ADP + Phosphate + H+ + Undecaprenyl-diphospho-N-acetylmuramoyl-(N-acetylglucosamine)-L-alanyl-D-glutaminyl-L-lysyl-D-alanyl-D-alanine in the cytosol. Undecaprenyl-diphospho-N-acetylmuramoyl-(N-acetylglucosamine)- (EC 6.3.1.2), encoded by S7S_RS01555 and S7S_RS12285.

Pentose and glucuronate interconversions
- UTP + Glucose-1-phosphate ⇌ PPi + UDP-glucose in the cytosol. UTP:alpha-D-glucose-1-phosphate uridylyltransferase (EC 2.7.7.9), encoded by S7S_RS10535.

Galactose metabolism
- ATP + D-Tagatose 6-phosphate ⇌ ADP + H+ + D-Tagatose 1,6-biphosphate in the cytosol. ATP:D-tagatose-6-phosphate 1-phosphotransferase (EC 2.7.1.11, 2.7.1.144, 2.7.1.56), encoded by S7S_RS13960.
- UDP-glucose ⇌ UDP-galactose in the cytosol. UDPglucose 4-epimerase (EC 5.1.3.2), encoded by S7S_RS05155 and S7S_RS17355 and S7S_RS16250.

superoxide radicals degradation
- 2 H+ + 2 O2- → O2 + H2O2 in the cytosol. Superoxide:superoxide oxidoreductase (EC 1.15.1.1), encoded by S7S_RS05480 or S7S_RS14915.

superpathway of chorismate metabolism
- H2O + GTP → Formate + H+ + 7,8-Dihydroneopterin 3'-triphosphate in the cytosol. GTP 7,8-8,9-dihydrolase (EC 3.5.4.16), encoded by S7S_RS11025 or S7S_RS15480.
- 1-4-Dihydroxy-2-naphthoate + Farnesylfarnesylgeraniol → CO2 + PPi + 2-Demethylmenaquinol 8 in the cytosol. 1,4-dihydroxy-2-naphthoate octaprenyltransferase (EC 2.5.1.74), no gene assigned.

Citric Acid Cycle
- Fumarate + Menaquinol 8 ⇌ Succinate + Menaquinone 8 in the cytosol. fumarate reductase (EC 1.3.99.1), encoded by S7S_RS08020 or (S7S_RS08010 and S7S_RS08015) or (S7S_RS08020 and S7S_RS08025).
- Fumarate + 2-Demethylmenaquinol 8 ⇌ Succinate + 2-Demethylmenaquinone 8 in the cytosol. fumarate reductase (EC 1.3.99.1), encoded by S7S_RS08020 or (S7S_RS08010 and S7S_RS08015) or (S7S_RS08025 and S7S_RS08020).

rubber biosynthesis
- Isopentenyldiphosphate + Farnesyldiphosphate → PPi + H+ + trans,trans,cis-Geranylgeranyl diphosphate in the cytosol. Farnesyl diphosphate:Isopentenyl diphosphate farnesyl cistransferase (EC 2.5.1.-), encoded by S7S_RS12160.

Lipids
- NADH + H+ + (2E)-Hexadecenoyl-CoA → NAD + Palmitoyl-CoA in the cytosol. acyl-CoA dehydrogenase (hexadecanoyl-CoA), encoded by S7S_RS07340 and S7S_RS11410 and S7S_RS04660 and S7S_RS01770 and S7S_RS07455 and S7S_RS05690 and S7S_RS00105.

ATP biosynthesis
- ADP [cytosol] + Phosphate [cytosol] + 4 H+ [extracellular space] ⇌ H2O [cytosol] + ATP [cytosol] + 3 H+ [cytosol]. F(1)-ATPase (EC 3.6.3.14, 7.1.2.2), encoded by S7S_RS18325 and S7S_RS18315 and S7S_RS18330 and S7S_RS18320 and S7S_RS18310.

adenosylcobalamin biosynthesis II (aerobic)
- S-Adenosyl-L-methionine + UroporphyrinogenIII ⇌ S-Adenosyl-homocysteine + H+ + Precorrin 1 in the cytosol. S-adenosyl-L-methionine:uroporphyrinogen-III C-methyltransferase (EC 2.1.1.107), encoded by S7S_RS08810 and S7S_RS09025.
- S-Adenosyl-L-methionine + Precorrin 1 ⇌ S-Adenosyl-homocysteine + Precorrin 2 in the cytosol. S-adenosyl-L-methionine:precorrin-1 C-methyltransferase (EC 2.1.1.107), encoded by S7S_RS08810 and S7S_RS09025.

Butanoate metabolism
- ATP + CoA + Acetoacetate → PPi + AMP + H+ + Acetoacetyl-CoA in the cytosol. Acetoacetate:CoA ligase (AMP-forming) (EC 6.2.1.16), encoded by (S7S_RS03435 and S7S_RS08660 and S7S_RS10390) or (S7S_RS06590 and S7S_RS06665 and S7S_RS11420 and S7S_RS05310 and S7S_RS05340 and S7S_RS03435 and S7S_RS02755 and S7S_RS07950 and S7S_RS10390 and S7S_RS06715).

aerobic respiration I (cytochrome c)
- NADH + H+ + Ubiquinone-8 → NAD + Ubiquinol-8 in the cytosol. dihydronicotinamide adenine dinucleotide-coenzyme Q reductase (EC 1.6.5.2, 1.6.5.3, 1.6.5.9), encoded by S7S_RS05350 and S7S_RS02165.
- Succinate + Ubiquinone-8 ⇌ Fumarate + Ubiquinol-8 in the cytosol. fumarate reductase complex (i.e. FRD, involved in anaerobic respiration, repressed in aerobic respiration) (EC 1.3.5.1, 1.3.99.1), encoded by S7S_RS08020 or (S7S_RS08010 and S7S_RS08015) or (S7S_RS08020 and S7S_RS08025).

Synthesis and degradation of ketone bodies
- HMG-CoA ⇌ Acetyl-CoA + Acetoacetate in the cytosol. (S)-3-hydroxy-3-methylglutaryl-CoA acetoacetate-lyase (acetyl-CoA-forming) (EC 4.1.3.4), encoded by S7S_RS00600 and S7S_RS00085.
- Succinyl-CoA + Acetoacetate ⇌ Succinate + Acetoacetyl-CoA in the cytosol. succinyl-CoA:acetoacetate CoA-transferase (EC 2.8.3.5), encoded by S7S_RS00570 or S7S_RS00575.

ophiobolin F biosynthesis
- Isopentenyldiphosphate + Geranylgeranyl diphosphate → PPi + H+ + pendp in the cytosol. geranylgeranyl-diphosphate:isopentenyl-diphosphate transtransferase (EC 2.5.1.81), encoded by S7S_RS03190.

Quinone Biosynthesis
- Isopentenyldiphosphate + pendp → PPi + H+ + all-trans-Hexaprenyl diphosphate in the cytosol. PPTT (EC 2.5.1.-, 2.5.1.33), encoded by S7S_RS03190.

Selenocompound metabolism
- H2O + ATP + Selenide ⇌ Phosphate + AMP + 2 H+ + Selenophosphate in the cytosol. ATP:selenide, water phosphotransferase (EC 2.7.9.3), encoded by S7S_RS04450.

pyruvate fermentation to hexanol (engineered)
- NADH + H+ + (2E)-Hexenoyl-CoA → NAD + Hexanoyl-CoA in the cytosol. trans-2-hexenoyl-CoA  reductase (NAD+) (EC 1.3.1.44), encoded by S7S_RS07340 and S7S_RS11410 and S7S_RS04660 and S7S_RS01770 and S7S_RS07455 and S7S_RS05690 and S7S_RS00105.

long-chain fatty acid activation
- ATP + CoA + ocdca → PPi + AMP + H+ + strcoa in the cytosol. acyl-coenzyme A ligase (EC 6.2.1.3), encoded by S7S_RS06590 and S7S_RS06665 and S7S_RS11420 and S7S_RS05310 and S7S_RS05340 and S7S_RS03435 and S7S_RS02755 and S7S_RS07950 and S7S_RS10390 and S7S_RS06715.
- ATP + CoA + Myristic acid → PPi + AMP + H+ + Myristoyl-CoA in the cytosol. acyl-coenzyme A ligase (EC 6.2.1.3), encoded by S7S_RS06590 and S7S_RS06665 and S7S_RS11420 and S7S_RS05310 and S7S_RS05340 and S7S_RS03435 and S7S_RS02755 and S7S_RS07950 and S7S_RS10390 and S7S_RS06715.

L-valine degradation I
- FADH2 + Methacrylyl-CoA → FAD + H+ + Isobutyryl-CoA in the cytosol. isobutyryl-CoA dehydrogenase (EC 1.3.8.-), encoded by S7S_RS12580 or (S7S_RS06610 and S7S_RS05045 and S7S_RS05715 and S7S_RS08870 and S7S_RS13135).

Valine, leucine, and isoleucine metabolism
- NAD + 3-Hydroxyisobutyrate ⇌ NADH + H+ + 3-Oxo-2-methylpropanoate in the cytosol. 3-Hydroxy-2-methylpropanoate:NAD+ oxidoreductase (EC 1.1.1.31), encoded by S7S_RS12575 or (S7S_RS11150 and S7S_RS14130 and S7S_RS12625).
- NAD + 2-Isopropylmalate → NADH + CO2 + 4MOP in the cytosol. 3-isopropylmalate dehydrogenase, no gene assigned.

Carbon fixation pathways in prokaryotes
- Fumarate + FADH2 → FAD + Succinate + H+ in the cytosol. Succinate:(acceptor) oxidoreductase (EC 1.3.99.1), encoded by S7S_RS08010 or S7S_RS08015 or (S7S_RS08025 and S7S_RS08020).

superpathway of cytosolic glycolysis (plants), pyruvate dehydrogenase and TCA cycle
- NAD + CoA + 2-Oxoglutarate ⇌ NADH + CO2 + Succinyl-CoA in the cytosol. 2-Oxoglutarate dehydrogenase complex (EC 1.2.1.M9, 1.2.4.2, 1.8.1.4), encoded by S7S_RS08030 or S7S_RS08040 or S7S_RS08035.

Channel-type facilitator
- H+ [extracellular space] + K+ [cytosol] ⇌ H+ [cytosol] + K+ [extracellular space]. potassium transport out via proton antiport (EC 2.A.37.-.-), encoded by S7S_RS00125 or S7S_RS00130.

Styrene degradation
- H2O + Acrylamide → NH3 + Acrylate in the cytosol. AMID5 (EC 3.5.1.4), encoded by S7S_RS10100 and S7S_RS16295.

Nucleotide Metabolism
- AMP + Triphosphate ⇌ ADP + PPi in the cytosol. adenylate kinase (Inorganic triphosphate), encoded by S7S_RS12365.

superpathway of histidine, purine, and pyrimidine biosynthesis
- S-Dihydroorotate + Ubiquinone-8 → Orotate + Ubiquinol-8 in the cytosol. (S)-dihydroorotate:quinone oxidoreductase (EC 1.3.3.1, 1.3.5.2), encoded by S7S_RS10290.

Transport, Outer Membrane Porin
- K+ [extracellular space] ⇌ K+ [cytosol]. Potassium uptake (EC 1.A.1.-.-), encoded by S7S_RS09200 and S7S_RS04430.

Tryptophan metabolism
- H2O + Indole-3-acetamide → NH3 + Indoleacetate in the cytosol. Indole-3-acetamide amidohydrolase (EC 3.5.1.4), encoded by S7S_RS10100 and S7S_RS16295.

Respiration
- NADP + H+ + Reducedferredoxin ⇌ NADPH + Oxidizedferredoxin in the cytosol. Ferredoxin:NADP+ oxidoreductase (EC 1.18.1.2), encoded by S7S_RS07090.

sedoheptulose bisphosphate bypass
- ATP + Sedoheptulose7-phosphate ⇌ ADP + H+ + Sedoheptulose 1,7-bisphosphate in the cytosol. ATP:Sedoheptulose 7-phosphate 1-phosphotransferase (EC 2.7.1.11), encoded by S7S_RS13960.

superpathway of purine nucleotides de novo biosynthesis II
- ATP + Formate + GAR → ADP + Phosphate + H+ + N-Formyl-GAR in the cytosol. glycinamide ribonucleotide transformylase (EC 2.1.2.-), encoded by S7S_RS04100.

Fatty acid activation
- ATP + CoA + octadecenoate → PPi + AMP + Octadecenoyl-CoA in the cytosol. fatty-acid--CoA ligase (octadecenoate), encoded by S7S_RS06590 and S7S_RS06665 and S7S_RS11420 and S7S_RS05310 and S7S_RS05340 and S7S_RS03435 and S7S_RS02755 and S7S_RS07950 and S7S_RS10390 and S7S_RS06715.

Fatty acid synthesis
- 16 NADPH + 15 H+ + Acetoacetyl-ACP + 7 Malonyl-acyl-carrierprotein- → 8 H2O + 16 NADP + 7 CO2 + 7 ACP + Octadecanoyl-ACP in the cytosol. Fatty acid biosynthesis (n-C18:0), no gene assigned.

L-lysine biosynthesis I
- Pyruvate + L-Aspartate4-semialdehyde → 2 H2O + H+ + Dihydrodipicolinate in the cytosol. L-Aspartate-4-semialdehyde hydro-lyase (adding pyruvate and cyclizing) (EC 4.2.1.52), no gene assigned.

Biosynthesis of vancomycin group antibiotics
- CO2 + (S)-4-Hydroxymandelate → O2 + p-hydroxyphenylpyruvate in the cytosol. 4-hydroxyphenylpyruvate:oxygen oxidoreductase (decarboxylating) (EC 1.13.11.46), no gene assigned.

Transport, extracellular
- Ca2+ [extracellular space] + H+ [cytosol] → Ca2+ [cytosol] + H+ [extracellular space]. calcium transport in/out via proton antiporter (EC 2.A.19.-.-), no gene assigned.

Threonine and Lysine Metabolism
- NADPH + NH3 + 2 H+ + tetrahydrodipicolinate → NADP + meso-2,6-Diaminopimelate in the cytosol. diaminopimelate dehydrogenase, no gene assigned.